One subsystem of Gut microbiome atlas model msp_0698, a genome-scale metabolic model of Faecalitalea cylindroides (metagenomic species pangenome msp_0698): 3 reactions.
The model file names no subsystems; reactions are grouped by the subsystem or pathway that their identifiers have in BiGG, VMH, KEGG or MetaCyc, so a group may be only a fragment of its pathway.

1. 4-Hydroxyphenylacetate:CoA ligase (AMP-forming), EC 6.2.1.30, 6.2.1.-
   ATP + CoA + H+ + 4-Hydroxyphenylacetate => PPi + AMP + 4-Hydroxyphenylacetyl-CoA  (cytosol)

2. 4-Hydroxyphenylethanol:NAD+ oxidoreductase, EC 1.1.1.90
   NADH + H+ + 4-Hydroxyphenylacetaldehyde => NAD + Tyrosol  (cytosol)

3. 3,4-Dihydroxyphenylethyleneglycol:NAD+ oxidoreductase, EC 1.1.1.1
   NADH + H+ + 3,4-Dihydroxymandelaldehyde => NAD + 3,4-Dihydroxyphenylethyleneglycol  (cytosol)

Subsystem: Tyrosine metabolism